Pathway: Peptidoglycan biosynthesis - Bacillus sp. 1NLA3E
KEGG pathway baci00550
Organism: Bacillus sp. 1NLA3E (Prokaryotes > Bacteria > Bacilli > Bacillus)
Genes are placed on KEGG's reference pathway by orthology. The organism may not use every step.
Class: Metabolism > Glycan biosynthesis and metabolism

[Reactions]
- UDP-N-acetyl-alpha-D-glucosamine => UDP-N-acetyl-3-(1-carboxyvinyl)-D-glucosamine. Phosphoenolpyruvate + UDP-N-acetyl-alpha-D-glucosamine <=> UDP-N-acetyl-3-(1-carboxyvinyl)-D-glucosamine + Orthophosphate (R00660, EC 2.5.1.7). Catalysed by UDP-N-acetylglucosamine 1-carboxyvinyltransferase: B1NLA3E_21325, B1NLA3E_21600.
- UDP-N-acetyl-3-(1-carboxyvinyl)-D-glucosamine => UDP-N-acetylmuramate. UDP-N-acetylmuramate + NAD+ <=> UDP-N-acetyl-3-(1-carboxyvinyl)-D-glucosamine + NADH + H+ (R03191, EC 1.3.1.98). Catalysed by UDP-N-acetylmuramate dehydrogenase: murB (B1NLA3E_06115).
- UDP-N-acetylmuramate => UDP-N-acetylmuramoyl-L-alanine. ATP + UDP-N-acetylmuramate + L-Alanine <=> ADP + Orthophosphate + UDP-N-acetylmuramoyl-L-alanine (R03193, EC 6.3.2.8). Catalysed by UDP-N-acetylmuramate--alanine ligase: murC (B1NLA3E_17460).
- UDP-N-acetylmuramoyl-L-alanine => UDP-N-acetylmuramoyl-L-alanyl-D-glutamate. ATP + UDP-N-acetylmuramoyl-L-alanine + D-Glutamate <=> ADP + Orthophosphate + UDP-N-acetylmuramoyl-L-alanyl-D-glutamate (R02783, EC 6.3.2.9). Catalysed by UDP-N-acetylmuramoylalanine--D-glutamate ligase: murD (B1NLA3E_06100).
- UDP-N-acetylmuramoyl-L-alanyl-gamma-D-glutamyl-L-lysine + D-Alanyl-D-alanine => UDPMurNAc(oyl-L-Ala-D-gamma-Glu-L-Lys-D-Ala-D-Ala). ATP + UDP-N-acetylmuramoyl-L-alanyl-gamma-D-glutamyl-L-lysine + D-Alanyl-D-alanine <=> ADP + Orthophosphate + UDPMurNAc(oyl-L-Ala-D-gamma-Glu-L-Lys-D-Ala-D-Ala) (R04573, EC 6.3.2.10). Catalysed by UDP-N-acetylmuramoyl-tripeptide--D-alanyl-D-alanine ligase: B1NLA3E_00890, B1NLA3E_03300.
- UDPMurNAc(oyl-L-Ala-D-gamma-Glu-L-Lys-D-Ala-D-Ala) + di-trans,poly-cis-Undecaprenyl phosphate => MurAc(oyl-L-Ala-D-gamma-Glu-L-Lys-D-Ala-D-Ala)-diphospho-undecaprenol. UDPMurNAc(oyl-L-Ala-D-gamma-Glu-L-Lys-D-Ala-D-Ala) + di-trans,poly-cis-Undecaprenyl phosphate <=> UMP + MurAc(oyl-L-Ala-D-gamma-Glu-L-Lys-D-Ala-D-Ala)-diphospho-undecaprenol (R05629, EC 2.7.8.13). Catalysed by phospho-N-acetylmuramoyl-pentapeptide-transferase: mraY (B1NLA3E_06095).
- MurAc(oyl-L-Ala-D-gamma-Glu-L-Lys-D-Ala-D-Ala)-diphospho-undecaprenol => Undecaprenyl-diphospho-N-acetylmuramoyl-(N-acetylglucosamine)-L-alanyl-gamma-D-glutamyl-L-lysyl-D-alanyl-D-alanine. MurAc(oyl-L-Ala-D-gamma-Glu-L-Lys-D-Ala-D-Ala)-diphospho-undecaprenol + UDP-N-acetyl-alpha-D-glucosamine <=> Undecaprenyl-diphospho-N-acetylmuramoyl-(N-acetylglucosamine)-L-alanyl-gamma-D-glutamyl-L-lysyl-D-alanyl-D-alanine + UDP (R05662, EC 2.4.1.227). Catalysed by UDP-N-acetylglucosamine--N-acetylmuramyl-(pentapeptide) pyrophosphoryl-undecaprenol N-acetylglucosamine transferase: murG (B1NLA3E_06110).
- UDP-N-acetylmuramoyl-L-alanyl-D-glutamate => UDP-N-acetylmuramoyl-L-alanyl-gamma-D-glutamyl-meso-2,6-diaminopimelate. ATP + UDP-N-acetylmuramoyl-L-alanyl-D-glutamate + meso-2,6-Diaminoheptanedioate <=> ADP + Orthophosphate + UDP-N-acetylmuramoyl-L-alanyl-gamma-D-glutamyl-meso-2,6-diaminopimelate (R02788, EC 6.3.2.13). Catalysed by UDP-N-acetylmuramoyl-L-alanyl-D-glutamate--2,6-diaminopimelate ligase: murE (B1NLA3E_06085).
- UDP-N-acetylmuramoyl-L-alanyl-gamma-D-glutamyl-meso-2,6-diaminopimelate + D-Alanyl-D-alanine => UDP-N-acetylmuramoyl-L-alanyl-D-glutamyl-6-carboxy-L-lysyl-D-alanyl-D-alanine. ATP + UDP-N-acetylmuramoyl-L-alanyl-gamma-D-glutamyl-meso-2,6-diaminopimelate + D-Alanyl-D-alanine <=> ADP + Orthophosphate + UDP-N-acetylmuramoyl-L-alanyl-D-glutamyl-6-carboxy-L-lysyl-D-alanyl-D-alanine (R04617, EC 6.3.2.10). Catalysed by UDP-N-acetylmuramoyl-tripeptide--D-alanyl-D-alanine ligase: B1NLA3E_00890, B1NLA3E_03300.
- UDP-N-acetylmuramoyl-L-alanyl-D-glutamyl-6-carboxy-L-lysyl-D-alanyl-D-alanine + di-trans,poly-cis-Undecaprenyl phosphate => Undecaprenyl-diphospho-N-acetylmuramoyl-L-alanyl-D-glutamyl-meso-2,6-diaminopimeloyl-D-alanyl-D-alanine. UDP-N-acetylmuramoyl-L-alanyl-D-glutamyl-6-carboxy-L-lysyl-D-alanyl-D-alanine + di-trans,poly-cis-Undecaprenyl phosphate <=> UMP + Undecaprenyl-diphospho-N-acetylmuramoyl-L-alanyl-D-glutamyl-meso-2,6-diaminopimeloyl-D-alanyl-D-alanine (R05630, EC 2.7.8.13). Catalysed by phospho-N-acetylmuramoyl-pentapeptide-transferase: mraY.
- Undecaprenyl-diphospho-N-acetylmuramoyl-L-alanyl-D-glutamyl-meso-2,6-diaminopimeloyl-D-alanyl-D-alanine => Undecaprenyl-diphospho-N-acetylmuramoyl-(N-acetylglucosamine)-L-alanyl-D-glutamyl-meso-2,6-diaminopimeloyl-D-alanyl-D-alanine. Undecaprenyl-diphospho-N-acetylmuramoyl-L-alanyl-D-glutamyl-meso-2,6-diaminopimeloyl-D-alanyl-D-alanine + UDP-N-acetyl-alpha-D-glucosamine <=> Undecaprenyl-diphospho-N-acetylmuramoyl-(N-acetylglucosamine)-L-alanyl-D-glutamyl-meso-2,6-diaminopimeloyl-D-alanyl-D-alanine + UDP (R05032, EC 2.4.1.227). Catalysed by UDP-N-acetylglucosamine--N-acetylmuramyl-(pentapeptide) pyrophosphoryl-undecaprenol N-acetylglucosamine transferase: murG.
- UDP-N-acetyl-3-(1-carboxyvinyl)-D-glucosamine => UDP-N-acetylmuramate. UDP-N-acetylmuramate + NADP+ <=> UDP-N-acetyl-3-(1-carboxyvinyl)-D-glucosamine + NADPH + H+ (R03192, EC 1.3.1.98). Catalysed by UDP-N-acetylmuramate dehydrogenase: murB.
- D-Alanine <=> D-Alanyl-D-alanine. ATP + 2 D-Alanine <=> ADP + Orthophosphate + D-Alanyl-D-alanine (R01150, EC 6.3.2.4). Catalysed by D-alanine-D-alanine ligase: ddl (B1NLA3E_00885).
- di-trans,poly-cis-Undecaprenol => di-trans,poly-cis-Undecaprenyl phosphate. ATP + di-trans,poly-cis-Undecaprenol <=> ADP + di-trans,poly-cis-Undecaprenyl phosphate (R05626, EC 2.7.1.66). Catalysed by undecaprenol kinase: B1NLA3E_16085.
- trans,trans-Farnesyl diphosphate => di-trans,poly-cis-Undecaprenyl diphosphate. trans,trans-Farnesyl diphosphate + 8 Isopentenyl diphosphate <=> di-trans,poly-cis-Undecaprenyl diphosphate + 8 Diphosphate (R06447, EC 2.5.1.31). Catalysed by undecaprenyl diphosphate synthase: B1NLA3E_06590.
- di-trans,poly-cis-Undecaprenyl diphosphate => di-trans,poly-cis-Undecaprenyl phosphate. di-trans,poly-cis-Undecaprenyl diphosphate + H2O <=> di-trans,poly-cis-Undecaprenyl phosphate + Orthophosphate (R05627, EC 3.6.1.27). Catalysed by undecaprenyl-diphosphatase: B1NLA3E_13110, B1NLA3E_19640; undecaprenyl-diphosphatase: B1NLA3E_05345.

[Other genes on the map]
- B1NLA3E_14625: membrane carboxypeptidase [K05366; EC 2.4.99.28, 3.4.16.4]
- B1NLA3E_18370: penicillin-binding protein [K12555; EC 2.4.99.28, 3.4.16.4]
- B1NLA3E_21715: penicillin-binding protein, 1A family [K21464; EC 2.4.99.28, 3.4.16.4]
- B1NLA3E_05860: cell-division protein [K03588; EC 2.4.99.28]
- B1NLA3E_06105: stage V sporulation protein E [K03588; EC 2.4.99.28]
- B1NLA3E_18875: cell cycle protein [K05837; EC 2.4.99.28]
- B1NLA3E_06075: peptidoglycan glycosyltransferase [K08724]
- B1NLA3E_06080: stage V sporulation protein
- (sporulation-specific: penicillin-binding protein)
- B1NLA3E_07220: penicillin-binding protein transpeptidase [K21465]
- B1NLA3E_15930: penicillin-binding protein transpeptidase [K21465]
- B1NLA3E_00050: serine-type D-Ala-D-Ala carboxypeptidase [K07258; EC 3.4.16.4]
- B1NLA3E_12860: D-alanyl-D-alanine carboxypeptidase [K07258; EC 3.4.16.4]
- B1NLA3E_15050: D-alanyl-D-alanine carboxypeptidase [K07258; EC 3.4.16.4]
- B1NLA3E_15140: D-alanyl-D-alanine carboxypeptidase [K07258; EC 3.4.16.4]
- B1NLA3E_21990: D-alanyl-D-alanine carboxypeptidase [K07258; EC 3.4.16.4]
- B1NLA3E_12345: D-alanyl-D-alanine carboxypeptidase [K07259; EC 3.4.16.4, 3.4.21.-]
- B1NLA3E_12145: SH3 domain-containing protein [K07260; EC 3.4.17.14]
- B1NLA3E_13170: carboxypeptidase YodJ [K07260; EC 3.4.17.14]
- B1NLA3E_17405: membrane carboxypeptidase [K03693]
